RA12 (SystemsBioinformatics/pub-data): genome-scale metabolic model of Pseudomonas putida KT2440
File RA12.mat in the GitHub repository SystemsBioinformatics/pub-data.
Automatically generated from KEGG Release 87.1

The model has 1268 reactions, 1362 metabolites and 925 genes. Metabolites by compartment: system 1362.

Subsystems (reactions, genes):
- Reactions with no subsystem: 100, 128
- Purine metabolism: 81, 69
- Porphyrin and chlorophyll metabolism: 49, 42
- Pyrimidine metabolism: 46, 37
- Arginine and proline metabolism: 44, 38
- Cysteine and methionine metabolism: 38, 43
- Fatty acid biosynthesis: 36, 19
- Glycine, serine and threonine metabolism: 35, 57
- Folate biosynthesis: 35, 32
- Valine, leucine and isoleucine degradation: 33, 39
- Fatty acid degradation: 32, 22
- Pentose phosphate pathway: 31, 35
- Pyruvate metabolism: 29, 54
- Amino sugar and nucleotide sugar metabolism: 28, 26
- Benzoate degradation: 27, 41
- Alanine, aspartate and glutamate metabolism: 27, 36
- Glyoxylate and dicarboxylate metabolism: 26, 61
- Glycolysis / Gluconeogenesis: 25, 42
- Phenylalanine, tyrosine and tryptophan biosynthesis: 25, 28
- Aminoacyl-tRNA biosynthesis: 24, 27
- Nicotinate and nicotinamide metabolism: 23, 29
- Methane metabolism: 23, 33
- Valine, leucine and isoleucine biosynthesis: 23, 19
- Propanoate metabolism: 23, 40
- Butanoate metabolism: 22, 42
- Phenylalanine metabolism: 22, 38
- Carbon fixation pathways in prokaryotes: 21, 42
- One carbon pool by folate: 21, 20
- Metabolism of xenobiotics by cytochrome P450: 20, 8
- Citrate cycle (TCA cycle): 19, 34
- Lipopolysaccharide biosynthesis: 19, 18
- Pantothenate and CoA biosynthesis: 18, 23
- Arginine biosynthesis: 18, 33
- Tyrosine metabolism: 18, 19
- Thiamine metabolism: 17, 14
- Fructose and mannose metabolism: 17, 17
- Fatty acid elongation: 17, 13
- Glutathione metabolism: 16, 26
- Tryptophan metabolism: 16, 22
- Ubiquinone and other terpenoid-quinone biosynthesis: 16, 18
- Glycerophospholipid metabolism: 16, 22
- Histidine metabolism: 16, 17
- Terpenoid backbone biosynthesis: 15, 16
- Lysine biosynthesis: 15, 19
- Sulfur metabolism: 15, 27
- Carbon fixation in photosynthetic organisms: 14, 13
- Peptidoglycan biosynthesis: 14, 12
- Biotin metabolism: 14, 16
- Drug metabolism - other enzymes: 14, 14
- Vitamin B6 metabolism: 13, 9
- Riboflavin metabolism: 12, 13
- Starch and sucrose metabolism: 12, 13
- Lysine degradation: 11, 21
- beta-Alanine metabolism: 11, 20
- Fluorobenzoate degradation: 11, 7
- Xylene degradation: 10, 6
- Glucosinolate biosynthesis: 10, 3
- Selenocompound metabolism: 10, 12
- Carotenoid biosynthesis: 10, 1
- Nitrogen metabolism: 9, 20
- Cyanoamino acid metabolism: 9, 8
- Ascorbate and aldarate metabolism: 8, 9
- Glycerolipid metabolism: 8, 12
- D-Glutamine and D-glutamate metabolism: 7, 10
- Streptomycin biosynthesis: 7, 11
- Chloroalkane and chloroalkene degradation: 7, 7
- Aminobenzoate degradation: 7, 11
- Phenylpropanoid biosynthesis: 7, 3
- Drug metabolism - cytochrome P450: 7, 9
- C5-Branched dibasic acid metabolism: 6, 11
- Pentose and glucuronate interconversions: 6, 9
- Monobactam biosynthesis: 6, 8
- Inositol phosphate metabolism: 6, 4
- Styrene degradation: 6, 6
- Biosynthesis of unsaturated fatty acids: 6, 10
- Galactose metabolism: 5, 8
- Geraniol degradation: 5, 9
- Taurine and hypotaurine metabolism: 4, 7
- Synthesis and degradation of ketone bodies: 4, 11
- Isoquinoline alkaloid biosynthesis: 4, 5
- Phosphonate and phosphinate metabolism: 4, 4
- Polyketide sugar unit biosynthesis: 4, 6
- Lipoic acid metabolism: 4, 2
- Chlorocyclohexane and chlorobenzene degradation: 3, 3
- Toluene degradation: 3, 3
- Limonene and pinene degradation: 3, 6
- Glycosaminoglycan degradation: 3, 1
- alpha-Linolenic acid metabolism: 3, 2
- Nitrotoluene degradation: 3, 3
- Carbapenem biosynthesis: 2, 2
- D-Alanine metabolism: 2, 4
- Biosynthesis of secondary metabolites - unclassified: 2, 5
- Tropane, piperidine and pyridine alkaloid biosynthesis: 2, 4
- Novobiocin biosynthesis: 2, 4
- Dioxin degradation: 2, 2
- Betalain biosynthesis: 2, 2
- Acarbose and validamycin biosynthesis: 2, 2
- Biosynthesis of siderophore group nonribosomal peptides: 2, 2
- Naphthalene degradation: 2, 3
- Caprolactam degradation: 2, 7
- Arachidonic acid metabolism: 2, 3
- Lipoarabinomannan (LAM) biosynthesis: 2, 1
- Atrazine degradation: 1, 3
- Neomycin, kanamycin and gentamicin biosynthesis: 1, 1
- Indole alkaloid biosynthesis: 1, 1
- Aflatoxin biosynthesis: 1, 4
- Phenazine biosynthesis: 1, 2
- Zeatin biosynthesis: 1, 1
- Polycyclic aromatic hydrocarbon degradation: 1, 2
- Retinol metabolism: 1, 2
- Benzoxazinoid biosynthesis: 1, 2
- Steroid hormone biosynthesis: 1, 1
- Sphingolipid metabolism: 1, 1
- Ethylbenzene degradation: 1, 2
- Glycosphingolipid biosynthesis - globo and isoglobo series: 1, 1
- Penicillin and cephalosporin biosynthesis: 1, 1
- Biosynthesis of vancomycin group antibiotics: 1, 1
- Biosynthesis of ansamycins: 1, 1
- Insect hormone biosynthesis: 1, 1
- D-Arginine and D-ornithine metabolism: 1, 1
- Prodigiosin biosynthesis: 1, 6